Biosynthesis of amino acids in Saccharomyces cerevisiae S288C (part 2 of 2)
Subsystem of ecYeastGEM_Osm (SysBioChalmers/workshops), a genome-scale metabolic model of Saccharomyces cerevisiae S288C. It holds 262 reactions and 121 genes.

reaction | equation | compartment | EC | gene rule | PMID
r_0018_REVNo1: 2-aminoadipate transaminase (reversible) (No1) | 9.992e-07 prot_P10356 + pmet_r_0018_REV → 2-oxoadipic acid + L-glutamate | cytoplasm | - | YER152C | -
r_0989No1: saccharopine dehydrogenase (NADP, L-glutamate forming) (No1) | H+ + L-allysine + L-glutamate + NADPH + 8.4748e-07 prot_P38999 → H2O + L-saccharopine + NADP(+) | cytoplasm | - | LYS9 [YNR050C] | -
r_0988No1: saccharopine dehydrogenase (NAD, L-lysine forming) (No1) | H2O + L-saccharopine + NAD + 1.4775e-05 prot_P38998 → 2-oxoglutarate + H+ + L-lysine + NADH | cytoplasm | - | LYS1 [YIR034C] | -
r_0659_REVNo1: isocitrate dehydrogenase (NADP) (reversible) (No1) | 2-oxoglutarate + carbon dioxide + NADPH + 3.858e-06 prot_P41939 → isocitrate + NADP(+) | cytoplasm | - | IDP2 [YLR174W] | -
r_2305_REVNo1: cis-aconitate(3-) to isocitrate (reversible) (No1) | isocitrate + 1.9384e-06 prot_P19414 → cis-aconitate + H2O | cytoplasm | - | ACO1 [YLR304C] | -
r_2305No1: cis-aconitate(3-) to isocitrate (No1) | cis-aconitate + H2O + 9.692e-07 prot_P19414 → isocitrate | cytoplasm | - | ACO1 [YLR304C] | -
r_0303_REVNo1: citrate to cis-aconitate(3-), cytoplasmic (reversible) (No1) | cis-aconitate + H2O + 9.692e-07 prot_P19414 → citrate | cytoplasm | - | ACO1 [YLR304C] | -
r_0303No1: citrate to cis-aconitate(3-), cytoplasmic (No1) | citrate + 9.692e-07 prot_P19414 → cis-aconitate + H2O | cytoplasm | - | ACO1 [YLR304C] | -
r_1063_REVNo1: tyrosine transaminase (reversible) (No1) | 2-oxoglutarate + L-tyrosine + 5.5556e-07 prot_P53090 → 3-(4-hydroxyphenyl)pyruvate + L-glutamate | cytoplasm | - | ARO8 [YGL202W] | -
r_1063No1: tyrosine transaminase (No1) | 3-(4-hydroxyphenyl)pyruvate + L-glutamate + 2.3148e-07 prot_P53090 → 2-oxoglutarate + L-tyrosine | cytoplasm | - | ARO8 [YGL202W] | -
r_0018_REVNo2: 2-aminoadipate transaminase (reversible) (No2) | 9.992e-07 prot_P53090 + pmet_r_0018_REV → 2-oxoadipic acid + L-glutamate | cytoplasm | - | ARO8 [YGL202W] | -
r_0018_REVNo3: 2-aminoadipate transaminase (reversible) (No3) | 3.6216e-05 prot_P47039 + pmet_r_0018_REV → 2-oxoadipic acid + L-glutamate | cytoplasm | - | BNA3 [YJL060W] | -
r_0537No1: histidinol-phosphatase (No1) | H2O + L-histidinol phosphate + 1.298e-07 prot_P38635 → L-histidinol + phosphate | cytoplasm | - | HIS2 [YFR025C] | -
r_0536No1: histidinol dehydrogenase (No1) | H2O + L-histidinol + 2 NAD + 7.9365e-06 prot_P00815 → 3 H+ + L-histidine + 2 NADH | cytoplasm | - | HIS4 [YCL030C] | -
r_0917No1: phosphoserine phosphatase (L-serine) (No1) | 3-phospho-serine + H2O + 3.4549e-07 prot_P42941 → L-serine + phosphate | cytoplasm | - | SER2 [YGR208W] | -
r_0891No2: phosphoglycerate dehydrogenase (No2) | pmet_r_0891 + 8.9318e-07 prot_P40510 → 3-phospho-hydroxypyruvate + H+ + NADH | cytoplasm | - | SER33 [YIL074C] | -
arm_r_0893: phosphoglycerate mutase (arm) | 3-phosphonato-D-glycerate(3-) → pmet_r_0893 | cytoplasm | - | YOR283W or GPM1 [YKL152C] | -
r_0893No1: phosphoglycerate mutase (No1) | pmet_r_0893 + 3.3347e-07 prot_Q12040 → 2-phospho-D-glyceric acid | cytoplasm | - | YOR283W | -
arm_r_0366: enolase (arm) | 2-phospho-D-glyceric acid → pmet_r_0366 | cytoplasm | - | ERR2 [YPL281C] or ENO1 [YGR254W] or ENO2 [YHR174W] or ERR3 [YMR323W] or ERR1 [YOR393W] | -
r_0366No1: enolase (No1) | pmet_r_0366 + 1.2077e-06 prot_P0CX11 → H2O + phosphoenolpyruvate | cytoplasm | - | ERR2 [YPL281C] | -
arm_r_0042: 3-deoxy-D-arabino-heptulosonate 7-phosphate synthetase (arm) | D-erythrose 4-phosphate + H2O + phosphoenolpyruvate → pmet_r_0042 | cytoplasm | - | ARO4 [YBR249C] or ARO3 [YDR035W] | -
r_0042No1: 3-deoxy-D-arabino-heptulosonate 7-phosphate synthetase (No1) | 2.2769e-06 prot_P32449 + pmet_r_0042 → 7-phospho-2-dehydro-3-deoxy-D-arabino-heptonic acid + phosphate | cytoplasm | - | ARO4 [YBR249C] | -
r_0040No1: 3-dehydroquinate synthase (No1) | 7-phospho-2-dehydro-3-deoxy-D-arabino-heptonic acid + 8.9606e-07 prot_P08566 → 3-dehydroquinate + phosphate | cytoplasm | - | ARO1 [YDR127W] | -
r_0039No1: 3-dehydroquinate dehydratase (No1) | 3-dehydroquinate + 8.9606e-07 prot_P08566 → 3-dehydroshikimate + H2O | cytoplasm | - | ARO1 [YDR127W] | -
r_0996No1: shikimate dehydrogenase (No1) | 3-dehydroshikimate + H+ + NADPH + 2.898e-06 prot_P08566 → NADP(+) + shikimate | cytoplasm | - | ARO1 [YDR127W] | -
r_0997No1: shikimate kinase (No1) | ATP + shikimate + 4.6296e-06 prot_P08566 → 3-phosphoshikimic acid + ADP + H+ | cytoplasm | - | ARO1 [YDR127W] | -
r_0065No1: 3-phosphoshikimate 1-carboxyvinyltransferase (No1) | 3-phosphoshikimic acid + phosphoenolpyruvate + 8.2672e-06 prot_P08566 → 5-O-(1-carboxyvinyl)-3-phosphoshikimic acid + phosphate | cytoplasm | - | ARO1 [YDR127W] | -
r_0279No1: chorismate synthase (No1) | 5-O-(1-carboxyvinyl)-3-phosphoshikimic acid + 0.00031928 prot_P28777 → chorismate + phosphate | cytoplasm | - | ARO2 [YGL148W] | -
r_0278No1: chorismate mutase (No1) | chorismate + 7.6947e-07 prot_P32178 → prephenate | cytoplasm | - | ARO7 [YPR060C] | -
r_0938No1: prephenate dehydratase (No1) | H+ + prephenate + 1.4378e-07 prot_P32452 → carbon dioxide + H2O + keto-phenylpyruvate | cytoplasm | - | PHA2 [YNL316C] | -
r_0042No2: 3-deoxy-D-arabino-heptulosonate 7-phosphate synthetase (No2) | 2.2769e-06 prot_P14843 + pmet_r_0042 → 7-phospho-2-dehydro-3-deoxy-D-arabino-heptonic acid + phosphate | cytoplasm | - | ARO3 [YDR035W] | -
arm_r_0962: pyruvate kinase (arm) | ADP + H+ + phosphoenolpyruvate → pmet_r_0962 | cytoplasm | - | CDC19 [YAL038W] or PYK2 [YOR347C] | -
r_0962No1: pyruvate kinase (No1) | pmet_r_0962 + 1.1973e-06 prot_P00549 → ATP + pyruvate | cytoplasm | - | CDC19 [YAL038W] | -
r_0962No2: pyruvate kinase (No2) | pmet_r_0962 + 1.1973e-06 prot_P52489 → ATP + pyruvate | cytoplasm | - | PYK2 [YOR347C] | -
arm_r_0366_REV: enolase (reversible) (arm) | H2O + phosphoenolpyruvate → pmet_r_0366_REV | cytoplasm | - | ERR2 [YPL281C] or ENO1 [YGR254W] or ENO2 [YHR174W] or ERR3 [YMR323W] or ERR1 [YOR393W] | -
r_0366_REVNo1: enolase (reversible) (No1) | 8.1531e-06 prot_P0CX11 + pmet_r_0366_REV → 2-phospho-D-glyceric acid | cytoplasm | - | ERR2 [YPL281C] | -
arm_r_0893_REV: phosphoglycerate mutase (reversible) (arm) | 2-phospho-D-glyceric acid → pmet_r_0893_REV | cytoplasm | - | YOR283W or GPM1 [YKL152C] | -
r_0893_REVNo1: phosphoglycerate mutase (reversible) (No1) | 3.3347e-07 prot_Q12040 + pmet_r_0893_REV → 3-phosphonato-D-glycerate(3-) | cytoplasm | - | YOR283W | -
r_0892_REVNo1: phosphoglycerate kinase (reversible) (No1) | 3-phosphonato-D-glycerate(3-) + ATP + 5.1757e-07 prot_P00560 → 1,3-bisphospho-D-glycerate + ADP | cytoplasm | - | PGK1 [YCR012W] | -
arm_r_0486_REV: glyceraldehyde-3-phosphate dehydrogenase (reversible) (arm) | 1,3-bisphospho-D-glycerate + H+ + NADH → pmet_r_0486_REV | cytoplasm | - | TDH3 [YGR192C] or TDH1 [YJL052W] or TDH2 [YJR009C] | -
r_0486_REVNo1: glyceraldehyde-3-phosphate dehydrogenase (reversible) (No1) | 3.0525e-05 prot_P00359 + pmet_r_0486_REV → glyceraldehyde 3-phosphate + NAD + phosphate | cytoplasm | - | TDH3 [YGR192C] | -
arm_r_1048: transaldolase (arm) | glyceraldehyde 3-phosphate + sedoheptulose 7-phosphate → pmet_r_1048 | cytoplasm | - | NQM1 [YGR043C] or TAL1 [YLR354C] | -
r_1048No1: transaldolase (No1) | pmet_r_1048 + 2.1368e-05 prot_P53228 → D-erythrose 4-phosphate + D-fructose 6-phosphate | cytoplasm | - | NQM1 [YGR043C] | -
arm_r_1050: transketolase 2 (arm) | D-erythrose 4-phosphate + D-xylulose 5-phosphate → pmet_r_1050 | cytoplasm | - | TKL2 [YBR117C] or TKL1 [YPR074C] | -
r_1050No1: transketolase 2 (No1) | 4.0258e-06 prot_P33315 + pmet_r_1050 → D-fructose 6-phosphate + glyceraldehyde 3-phosphate | cytoplasm | - | TKL2 [YBR117C] | -
arm_r_0886: phosphofructokinase (arm) | ATP + D-fructose 6-phosphate → pmet_r_0886 | cytoplasm | - | PFK2 [YMR205C] or (PFK1 [YGR240C] and PFK2 [YMR205C]) | -
r_0886No1: phosphofructokinase (No1) | pmet_r_0886 + 7.7809e-07 prot_P16862 → ADP + D-fructose 1,6-bisphosphate + H+ | cytoplasm | - | PFK2 [YMR205C] | -
r_0450No1: fructose-bisphosphate aldolase (No1) | D-fructose 1,6-bisphosphate + 8.547e-06 prot_P14540 → dihydroxyacetone phosphate + glyceraldehyde 3-phosphate | cytoplasm | - | FBA1 [YKL060C] | -
r_1054No1: triose-phosphate isomerase (No1) | dihydroxyacetone phosphate + 3.2067e-08 prot_P00942 → glyceraldehyde 3-phosphate | cytoplasm | - | TPI1 [YDR050C] | -
r_0450_REVNo1: fructose-bisphosphate aldolase (reversible) (No1) | dihydroxyacetone phosphate + glyceraldehyde 3-phosphate + 8.547e-06 prot_P14540 → D-fructose 1,6-bisphosphate | cytoplasm | - | FBA1 [YKL060C] | -
arm_r_1049_REV: transketolase 1 (reversible) (arm) | glyceraldehyde 3-phosphate + sedoheptulose 7-phosphate → pmet_r_1049_REV | cytoplasm | - | TKL2 [YBR117C] or TKL1 [YPR074C] | -
r_1049_REVNo1: transketolase 1 (reversible) (No1) | 4.0258e-06 prot_P33315 + pmet_r_1049_REV → D-xylulose 5-phosphate + ribose-5-phosphate | cytoplasm | - | TKL2 [YBR117C] | -
arm_r_1049: transketolase 1 (arm) | D-xylulose 5-phosphate + ribose-5-phosphate → pmet_r_1049 | cytoplasm | - | TKL2 [YBR117C] or TKL1 [YPR074C] | -
r_1049No1: transketolase 1 (No1) | pmet_r_1049 + 4.0258e-06 prot_P33315 → glyceraldehyde 3-phosphate + sedoheptulose 7-phosphate | cytoplasm | - | TKL2 [YBR117C] | -
arm_r_1050_REV: transketolase 2 (reversible) (arm) | D-fructose 6-phosphate + glyceraldehyde 3-phosphate → pmet_r_1050_REV | cytoplasm | - | TKL2 [YBR117C] or TKL1 [YPR074C] | -
r_1050_REVNo1: transketolase 2 (reversible) (No1) | 4.0258e-06 prot_P33315 + pmet_r_1050_REV → D-erythrose 4-phosphate + D-xylulose 5-phosphate | cytoplasm | - | TKL2 [YBR117C] | -
r_0990_REV: sedoheptulose 1,7-bisphosphate D-glyceraldehyde-3-phosphate-lyase (reversible) (No1) | D-erythrose 4-phosphate + dihydroxyacetone phosphate → sedoheptulose 1,7-bisphosphate | cytoplasm | - | FBA1 [YKL060C] | -
r_0990: sedoheptulose 1,7-bisphosphate D-glyceraldehyde-3-phosphate-lyase (No1) | sedoheptulose 1,7-bisphosphate → D-erythrose 4-phosphate + dihydroxyacetone phosphate | cytoplasm | - | FBA1 [YKL060C] | -
arm_r_1048_REV: transaldolase (reversible) (arm) | D-erythrose 4-phosphate + D-fructose 6-phosphate → pmet_r_1048_REV | cytoplasm | - | NQM1 [YGR043C] or TAL1 [YLR354C] | -
r_1048_REVNo1: transaldolase (reversible) (No1) | 1.213e-05 prot_P53228 + pmet_r_1048_REV → glyceraldehyde 3-phosphate + sedoheptulose 7-phosphate | cytoplasm | - | NQM1 [YGR043C] | -
r_1054_REVNo1: triose-phosphate isomerase (reversible) (No1) | glyceraldehyde 3-phosphate + 3.2067e-08 prot_P00942 → dihydroxyacetone phosphate | cytoplasm | - | TPI1 [YDR050C] | -
r_0322_REV: D-fructose 1-phosphate D-glyceraldehyde-3-phosphate-lyase (reversible) (No1) | D-glyceraldehyde + dihydroxyacetone phosphate → D-fructose 1-phosphate | cytoplasm | - | FBA1 [YKL060C] | -
r_0322: D-fructose 1-phosphate D-glyceraldehyde-3-phosphate-lyase (No1) | D-fructose 1-phosphate → D-glyceraldehyde + dihydroxyacetone phosphate | cytoplasm | - | FBA1 [YKL060C] | -
arm_r_0887: phosphofructokinase (s7p) (arm) | ATP + sedoheptulose 7-phosphate → pmet_r_0887 | cytoplasm | - | PFK2 [YMR205C] or (PFK1 [YGR240C] and PFK2 [YMR205C]) | -
r_0887No1: phosphofructokinase (s7p) (No1) | 7.7809e-07 prot_P16862 + pmet_r_0887 → ADP + H+ + sedoheptulose 1,7-bisphosphate | cytoplasm | - | PFK2 [YMR205C] | -
r_2126No1: sedoheptulose bisphosphatase (No1) | sedoheptulose 1,7-bisphosphate + 6.6138e-05 prot_P36136 → phosphate + sedoheptulose 7-phosphate | cytoplasm | - | SHB17 [YKR043C] | -
r_0887No2: phosphofructokinase (s7p) (No2) | 4.3268e-07 prot_P16862 + 4.3268e-07 prot_P16861 + pmet_r_0887 → ADP + H+ + sedoheptulose 1,7-bisphosphate | cytoplasm | - | PFK1 [YGR240C] and PFK2 [YMR205C] | -
r_1048_REVNo2: transaldolase (reversible) (No2) | 3.7037e-06 prot_P15019 + pmet_r_1048_REV → glyceraldehyde 3-phosphate + sedoheptulose 7-phosphate | cytoplasm | - | TAL1 [YLR354C] | -
r_0984_REVNo1: ribulose 5-phosphate 3-epimerase (reversible) (No1) | D-xylulose 5-phosphate + 2.4474e-06 prot_P46969 → D-ribulose 5-phosphate | cytoplasm | - | RPE1 [YJL121C] | -
r_0982No1: ribose-5-phosphate isomerase (No1) | D-ribulose 5-phosphate + 2.8935e-05 prot_Q12189 → ribose-5-phosphate | cytoplasm | - | RKI1 [YOR095C] | -
arm_r_0916: phosphoribosylpyrophosphate synthetase (arm) | ATP + ribose-5-phosphate → pmet_r_0916 | cytoplasm | - | (PRS1 [YKL181W] and PRS2 [YER099C]) or (PRS1 [YKL181W] and PRS3 [YHL011C]) or (PRS1 [YKL181W] and PRS4 [YBL068W]) or (PRS2 [YER099C] and PRS5 [YOL061W]) or (PRS4 [YBL068W] and PRS5 [YOL061W]) | -
r_0916No1: phosphoribosylpyrophosphate synthetase (No1) | pmet_r_0916 + 0.00042088 prot_P32895 + 0.00042088 prot_P38620 → AMP + H+ + PRPP | cytoplasm | - | PRS1 [YKL181W] and PRS2 [YER099C] | -
r_0225No1: ATP phosphoribosyltransferase (No1) | ATP + PRPP + 0.00010288 prot_P00498 → 5-phosphoribosyl-ATP + diphosphate | cytoplasm | - | HIS1 [YER055C] | -
r_0910No1: phosphoribosyl-ATP pyrophosphatase (No1) | 5-phosphoribosyl-ATP + H2O + 9.7142e-08 prot_P00815 → 1-(5-phosphoribosyl)-5'-AMP + diphosphate + H+ | cytoplasm | - | HIS4 [YCL030C] | -
r_0909No1: phosphoribosyl-AMP cyclohydrolase (No1) | 1-(5-phosphoribosyl)-5'-AMP + H2O + 9.7142e-08 prot_P00815 → 1-(5-phospho-D-ribosyl)-5-[(5-phospho-D-ribosylamino)methylideneamino]imidazole-4-carboxamide | cytoplasm | - | HIS4 [YCL030C] | -
r_0007No1: 1-(5-phosphoribosyl)-5-[(5-phosphoribosylamino)methylideneamino)imidazole-4-carboxamide isomerase (No1) | 1-(5-phospho-D-ribosyl)-5-[(5-phospho-D-ribosylamino)methylideneamino]imidazole-4-carboxamide + 8.6806e-06 prot_P40545 → 5-[(5-phospho-1-deoxy-D-ribulos-1-ylamino)methylideneamino]-1-(5-phospho-D-ribosyl)imidazole-4-carboxamide | cytoplasm | - | HIS6 [YIL020C] | -
r_0563No1: Imidazole-glycerol-3-phosphate synthase (No1) | 5-[(5-phospho-1-deoxy-D-ribulos-1-ylamino)methylideneamino]-1-(5-phospho-D-ribosyl)imidazole-4-carboxamide + L-glutamine + 2.0129e-06 prot_P33734 → AICAR + D-erythro-1-(imidazol-4-yl)glycerol 3-phosphate + H+ + L-glutamate | cytoplasm | - | HIS7 [YBR248C] | -
r_0564No1: imidazoleglycerol-phosphate dehydratase (No1) | D-erythro-1-(imidazol-4-yl)glycerol 3-phosphate + 2.7778e-07 prot_P06633 → 3-(imidazol-4-yl)-2-oxopropyl dihydrogen phosphate + H2O | cytoplasm | - | HIS3 [YOR202W] | -
r_0916No2: phosphoribosylpyrophosphate synthetase (No2) | pmet_r_0916 + 0.00042088 prot_P32895 + 0.00042088 prot_P38689 → AMP + H+ + PRPP | cytoplasm | - | PRS1 [YKL181W] and PRS3 [YHL011C] | -
r_0916No3: phosphoribosylpyrophosphate synthetase (No3) | pmet_r_0916 + 0.00042088 prot_P32895 + 0.00042088 prot_P38063 → AMP + H+ + PRPP | cytoplasm | - | PRS1 [YKL181W] and PRS4 [YBL068W] | -
r_0916No4: phosphoribosylpyrophosphate synthetase (No4) | pmet_r_0916 + 0.00042088 prot_P38620 + 0.00042088 prot_Q12265 → AMP + H+ + PRPP | cytoplasm | - | PRS2 [YER099C] and PRS5 [YOL061W] | -
r_0916No5: phosphoribosylpyrophosphate synthetase (No5) | pmet_r_0916 + 0.00042088 prot_P38063 + 0.00042088 prot_Q12265 → AMP + H+ + PRPP | cytoplasm | - | PRS4 [YBL068W] and PRS5 [YOL061W] | -
r_0982_REVNo1: ribose-5-phosphate isomerase (reversible) (No1) | ribose-5-phosphate + 2.8935e-05 prot_Q12189 → D-ribulose 5-phosphate | cytoplasm | - | RKI1 [YOR095C] | -
r_0984No1: ribulose 5-phosphate 3-epimerase (No1) | D-ribulose 5-phosphate + 2.4474e-06 prot_P46969 → D-xylulose 5-phosphate | cytoplasm | - | RPE1 [YJL121C] | -
r_1050_REVNo2: transketolase 2 (reversible) (No2) | 4.0258e-06 prot_P23254 + pmet_r_1050_REV → D-erythrose 4-phosphate + D-xylulose 5-phosphate | cytoplasm | - | TKL1 [YPR074C] | -
r_1049No2: transketolase 1 (No2) | pmet_r_1049 + 4.0258e-06 prot_P23254 → glyceraldehyde 3-phosphate + sedoheptulose 7-phosphate | cytoplasm | - | TKL1 [YPR074C] | -
r_1049_REVNo2: transketolase 1 (reversible) (No2) | 4.0258e-06 prot_P23254 + pmet_r_1049_REV → D-xylulose 5-phosphate + ribose-5-phosphate | cytoplasm | - | TKL1 [YPR074C] | -
r_0886No2: phosphofructokinase (No2) | pmet_r_0886 + 4.3268e-07 prot_P16862 + 4.3268e-07 prot_P16861 → ADP + D-fructose 1,6-bisphosphate + H+ | cytoplasm | - | PFK1 [YGR240C] and PFK2 [YMR205C] | -
r_1050No2: transketolase 2 (No2) | 4.0258e-06 prot_P23254 + pmet_r_1050 → D-fructose 6-phosphate + glyceraldehyde 3-phosphate | cytoplasm | - | TKL1 [YPR074C] | -
r_1048No2: transaldolase (No2) | pmet_r_1048 + 7.8027e-06 prot_P15019 → D-erythrose 4-phosphate + D-fructose 6-phosphate | cytoplasm | - | TAL1 [YLR354C] | -
r_0486_REVNo2: glyceraldehyde-3-phosphate dehydrogenase (reversible) (No2) | 9.57854e-06 prot_P00360 + pmet_r_0486_REV → glyceraldehyde 3-phosphate + NAD + phosphate | cytoplasm | - | TDH1 [YJL052W] | -
r_0486_REVNo3: glyceraldehyde-3-phosphate dehydrogenase (reversible) (No3) | 1.66334e-05 prot_P00358 + pmet_r_0486_REV → glyceraldehyde 3-phosphate + NAD + phosphate | cytoplasm | - | TDH2 [YJR009C] | -
r_0893_REVNo2: phosphoglycerate mutase (reversible) (No2) | 4.8225e-07 prot_P00950 + pmet_r_0893_REV → 3-phosphonato-D-glycerate(3-) | cytoplasm | - | GPM1 [YKL152C] | -
r_0366_REVNo2: enolase (reversible) (No2) | 1.20773e-06 prot_P00924 + pmet_r_0366_REV → 2-phospho-D-glyceric acid | cytoplasm | - | ENO1 [YGR254W] | -
r_0366_REVNo3: enolase (reversible) (No3) | 3.9124e-06 prot_P00925 + pmet_r_0366_REV → 2-phospho-D-glyceric acid | cytoplasm | - | ENO2 [YHR174W] | -
r_0366_REVNo4: enolase (reversible) (No4) | 8.1531e-06 prot_P42222 + pmet_r_0366_REV → 2-phospho-D-glyceric acid | cytoplasm | - | ERR3 [YMR323W] | -
r_0366_REVNo5: enolase (reversible) (No5) | 8.1531e-06 prot_P0CX10 + pmet_r_0366_REV → 2-phospho-D-glyceric acid | cytoplasm | - | ERR1 [YOR393W] | -
r_0366No2: enolase (No2) | pmet_r_0366 + 1.20773e-06 prot_P00924 → H2O + phosphoenolpyruvate | cytoplasm | - | ENO1 [YGR254W] | -
r_0366No3: enolase (No3) | pmet_r_0366 + 3.9124e-06 prot_P00925 → H2O + phosphoenolpyruvate | cytoplasm | - | ENO2 [YHR174W] | -
r_0366No4: enolase (No4) | pmet_r_0366 + 1.2077e-06 prot_P42222 → H2O + phosphoenolpyruvate | cytoplasm | - | ERR3 [YMR323W] | -
r_0366No5: enolase (No5) | pmet_r_0366 + 1.2077e-06 prot_P0CX10 → H2O + phosphoenolpyruvate | cytoplasm | - | ERR1 [YOR393W] | -
r_0893No2: phosphoglycerate mutase (No2) | 4.8225e-07 prot_P00950 + pmet_r_0893 → 2-phospho-D-glyceric acid | cytoplasm | - | GPM1 [YKL152C] | -
r_0486No2: glyceraldehyde-3-phosphate dehydrogenase (No2) | pmet_r_0486 + 9.57854e-06 prot_P00360 → 1,3-bisphospho-D-glycerate + H+ + NADH | cytoplasm | - | TDH1 [YJL052W] | -
r_0486No3: glyceraldehyde-3-phosphate dehydrogenase (No3) | pmet_r_0486 + 1.66334e-05 prot_P00358 → 1,3-bisphospho-D-glycerate + H+ + NADH | cytoplasm | - | TDH2 [YJR009C] | -
r_0678No1: L-aminoadipate-semialdehyde dehydrogenase (NADPH) (No1) | ATP + H+ + L-2-aminoadipate + NADPH + 6.6613e-06 prot_P07702 + 6.6613e-06 prot_P50113 → AMP + diphosphate + L-allysine + NADP(+) | cytoplasm | - | LYS2 [YBR115C] and LYS5 [YGL154C] | -
r_0018No2: 2-aminoadipate transaminase (No2) | pmet_r_0018 + 2.3148e-07 prot_P53090 → 2-oxoglutarate + L-2-aminoadipate | cytoplasm | - | ARO8 [YGL202W] | -
r_0018No3: 2-aminoadipate transaminase (No3) | pmet_r_0018 + 1.8038e-07 prot_P47039 → 2-oxoglutarate + L-2-aminoadipate | cytoplasm | - | BNA3 [YJL060W] | -
r_0208No1: argininosuccinate synthase (No1) | ATP + L-aspartate + L-citrulline + 1.6101e-05 prot_P22768 → (N(omega)-L-arginino)succinic acid + AMP + diphosphate + H+ | cytoplasm | - | ARG1 [YOL058W] | -
r_0207No1: argininosuccinate lyase (No1) | (N(omega)-L-arginino)succinic acid + 9.4805e-08 prot_P04076 → fumarate + L-arginine | cytoplasm | - | ARG4 [YHR018C] | -
r_0207_REVNo1: argininosuccinate lyase (reversible) (No1) | fumarate + L-arginine + 9.4805e-08 prot_P04076 → (N(omega)-L-arginino)succinic acid | cytoplasm | - | ARG4 [YHR018C] | -
r_0208_REVNo1: argininosuccinate synthase (reversible) (No1) | (N(omega)-L-arginino)succinic acid + AMP + diphosphate + H+ + 1.6101e-05 prot_P22768 → ATP + L-aspartate + L-citrulline | cytoplasm | - | ARG1 [YOL058W] | -
r_0215No1: aspartate kinase (No1) | ATP + L-aspartate + 1.2237e-06 prot_P10869 → 4-phospho-L-aspartate + ADP | cytoplasm | - | HOM3 [YER052C] | -
r_0219No1: aspartate-semialdehyde dehydrogenase (No1) | 4-phospho-L-aspartate + H+ + NADPH + 1.4635e-06 prot_P13663 → L-aspartate 4-semialdehyde + NADP(+) + phosphate | cytoplasm | - | HOM2 [YDR158W] | -
r_0546No1: homoserine dehydrogenase (NADH) (No1) | H+ + L-aspartate 4-semialdehyde + NADH + 1.2302e-05 prot_P31116 → L-homoserine + NAD | cytoplasm | - | HOM6 [YJR139C] | -
r_0548No1: homoserine kinase (No1) | ATP + L-homoserine + 6.8083e-06 prot_P17423 → ADP + H+ + O-phospho-L-homoserine | cytoplasm | - | THR1 [YHR025W] | -
r_1041No1: threonine synthase (No1) | H2O + O-phospho-L-homoserine + 6.8083e-08 prot_P16120 → L-threonine + phosphate | cytoplasm | - | THR4 [YCR053W] | -
r_0692No1: L-threonine deaminase (No1) | L-threonine + 2.6455e-05 prot_P25379 → 2-oxobutanoate + ammonium | cytoplasm | - | CHA1 [YCL064C] | -
r_1040No1: threonine aldolase (No1) | L-threonine + 6.4599e-06 prot_P37303 → acetaldehyde + L-glycine | cytoplasm | - | GLY1 [YEL046C] | -
r_0547No1: homoserine dehydrogenase (NADP) (No1) | H+ + L-aspartate 4-semialdehyde + NADPH + 1.2302e-05 prot_P31116 → L-homoserine + NADP(+) | cytoplasm | - | HOM6 [YJR139C] | -
r_0206No1: arginase (No1) | H2O + L-arginine + 0.0010288 prot_P00812 → ornithine + urea | cytoplasm | - | CAR1 [YPL111W] | -
r_0816No1: ornithine carbamoyltransferase (No1) | carbamoyl phosphate + ornithine + 3.3875e-06 prot_P05150 → H+ + L-citrulline + phosphate | cytoplasm | - | ARG3 [YJL088W] | -
r_0958No2: pyruvate carboxylase (No2) | pmet_r_0958 + 4.6296e-06 prot_P11154 → ADP + H+ + oxaloacetate + phosphate | cytoplasm | - | PYC1 [YGL062W] | -
r_0308No2: cystathionine b-lyase (No2) | pmet_r_0308 + 0.00030525 prot_P53101 → ammonium + L-homocysteine + pyruvate | cytoplasm | - | STR3 [YGL184C] | -
r_0543No1: homocitrate synthase (No1) | 2-oxoglutarate [nucleus] + acetyl-CoA [nucleus] + H2O [nucleus] + 0.00045021 prot_P48570 [cytoplasm] → coenzyme A [nucleus] + H+ [nucleus] + homocitrate [nucleus] | several | - | LYS20 [YDL182W] | -
r_0661No1: isocitrate dehydrogenase (NADP+), peroxisomal (No1) | isocitrate [peroxisome] + NADP(+) [peroxisome] + 4.7646e-06 prot_P53982 [cytoplasm] → 2-oxoglutarate [peroxisome] + carbon dioxide [peroxisome] + NADPH [peroxisome] | several | - | IDP3 [YNL009W] | -
r_0218No1: aspartate transaminase (No1) | 2-oxoglutarate [peroxisome] + L-aspartate [peroxisome] + 8.6266e-07 prot_P23542 [cytoplasm] → L-glutamate [peroxisome] + oxaloacetate [peroxisome] | several | - | AAT2 [YLR027C] | -
r_1065No1: tyrosine transaminase (No1) | 3-(4-hydroxyphenyl)pyruvate [peroxisome] + L-glutamate [peroxisome] + 4.1459e-07 prot_P23542 [cytoplasm] → 2-oxoglutarate [peroxisome] + L-tyrosine [peroxisome] | several | - | AAT2 [YLR027C] | -
r_0683No1: L-erythro-4-hydroxyglutamate:2-oxoglutarate aminotransferase (No1) | 2-oxoglutarate [peroxisome] + erythro-4-hydroxy-L-glutamic acid [peroxisome] + 8.6266e-07 prot_P23542 [cytoplasm] → 4-hydroxy-2-oxoglutarate [peroxisome] + L-glutamate [peroxisome] | several | - | AAT2 [YLR027C] | -
r_0218_REVNo1: aspartate transaminase (reversible) (No1) | L-glutamate [peroxisome] + oxaloacetate [peroxisome] + 4.8393e-07 prot_P23542 [cytoplasm] → 2-oxoglutarate [peroxisome] + L-aspartate [peroxisome] | several | - | AAT2 [YLR027C] | -
r_0301No1: citrate synthase, peroxisomal (No1) | acetyl-CoA [peroxisome] + H2O [peroxisome] + oxaloacetate [peroxisome] + 2.4802e-05 prot_P08679 [cytoplasm] → citrate [peroxisome] + coenzyme A [peroxisome] + H+ [peroxisome] | several | - | CIT2 [YCR005C] | -
r_0675No1: L-allo-threonine aldolase (No1) | L-allothreonine + 6.4599e-06 prot_P37303 → acetaldehyde + L-glycine | cytoplasm | - | GLY1 [YEL046C] | -
r_0687No1: L-hydroxyproline reductase (NADP) (No1) | 1-pyrroline-3-hydroxy-5-carboxylic acid + 2 H+ + NADPH + 4.0026e-07 prot_P32263 → L-proline + NADP(+) | cytoplasm | - | PRO3 [YER023W] | -
r_0693No1: L-threonine deaminase (No1) | L-threonine [mitochondrion] + 9.6787e-07 prot_P00927 [cytoplasm] → 2-oxobutanoate [mitochondrion] + ammonium [mitochondrion] | several | - | ILV1 [YER086W] | -
r_0812No1: O-acetylhomoserine (thiol)-lyase (No1) | methanethiol + O-acetyl-L-homoserine + 1.1574e-06 prot_P06106 → acetate + H+ + L-methionine | cytoplasm | - | MET17 [YLR303W] | -
r_0813No1: O-acetylhomoserine (thiol)-lyase (No1) | hydrogen sulfide + O-acetyl-L-homoserine + 2.3148e-05 prot_P06106 → acetate + H+ + L-homocysteine | cytoplasm | - | MET17 [YLR303W] | -
r_0957No1: pyrroline-5-carboxylate reductase (No1) | 1-pyrroline-5-carboxylate + 2 H+ + NADPH + 4.0026e-07 prot_P32263 → L-proline + NADP(+) | cytoplasm | - | PRO3 [YER023W] | -
r_4042No1: raffinose invertase (No1) | raffinose [extracellular] + 8.6806e-06 prot_P40545 [cytoplasm] → D-fructose [extracellular] + melibiose [extracellular] | several | - | HIS6 [YIL020C] | -
r_0503No1: glycine hydroxymethyltransferase (No1) | L-serine [mitochondrion] + THF [mitochondrion] + 1.8519e-05 prot_P37292 [cytoplasm] → 5,10-methylenetetrahydrofolate [mitochondrion] + H2O [mitochondrion] + L-glycine [mitochondrion] | several | - | SHM1 [YBR263W] | -
r_0503_REVNo1: glycine hydroxymethyltransferase (reversible) (No1) | 5,10-methylenetetrahydrofolate [mitochondrion] + H2O [mitochondrion] + L-glycine [mitochondrion] + 1.7581e-05 prot_P37292 [cytoplasm] → L-serine [mitochondrion] + THF [mitochondrion] | several | - | SHM1 [YBR263W] | -